One subsystem of . (ModelSEED/MicrobiomeNotebooks), a genome-scale metabolic model of an organism or community that the file does not name: 5 reactions and 5 genes.
The model file names no subsystems; reactions are grouped by the subsystem or pathway that their identifiers have in BiGG, VMH, KEGG or MetaCyc, so a group may be only a fragment of its pathway.

1. 4-hydroxy-2-oxoglutarate glyoxylate-lyase (pyruvate-forming), EC 4.1.3.16, 4.1.3.42
   4-Hydroxy-2-oxoglutarate <=> Pyruvate + Glyoxalate  (cytosol)
   Genes: LIDFCI_09785 and LIDFCI_09785

2. Glycolate:NADP+ oxidoreductase, EC 1.1.1.26, 1.1.1.79
   NADPH + Glyoxalate + H+ => NADP + Glycolate  (cytosol)
   Genes: LIDFCI_17680 or LIDFCI_17680

3. Glycolate:NAD+ oxidoreductase, EC 1.1.1.26, 1.1.1.29, 1.1.99.14
   NADH + Glyoxalate + H+ => NAD + Glycolate  (cytosol)
   Genes: LIDFCI_17680

4. 10-Formyltetrahydrofolate amidohydrolase, EC 3.5.1.10
   H2O + 10-Formyltetrahydrofolate => Formate + H+ + Tetrahydrofolate  (cytosol)
   Genes: LIDFCI_10480

5. 2-Phosphoglycolate phosphohydrolase, EC 3.1.3.18
   H2O + 2-Phosphoglycolate => Phosphate + Glycolate  (cytosol)
   Genes: LIDFCI_00225 or LIDFCI_01335

Genes: LIDFCI_17680, LIDFCI_09785, LIDFCI_10480, LIDFCI_00225, LIDFCI_01335

Subsystem: Glyoxylate and dicarboxylate metabolism